One subsystem of esiliculosus (AuReMe/aureme_docker), a genome-scale metabolic model of an organism or community that the file does not name: 10 reactions and 8 genes.
The model file names no subsystems; reactions are grouped by the subsystem or pathway that their identifiers have in BiGG, VMH, KEGG or MetaCyc, so a group may be only a fragment of its pathway.

- 1-(5-phospho-β-D-ribosyl)-ATP + diphosphate <-> H+ + ATP + 5-phospho-α-D-ribose 1-diphosphate in the cytosol. 1-(5-Phospho-D-ribosyl)-ATP:pyrophosphate phosphoribosyl-transferase, encoded by Ec-18_003520.
- 1-(5-phospho-β-D-ribosyl)-ATP + H2O -> diphosphate + 2 H+ + 1-(5-phospho-β-D-ribosyl)-AMP in the cytosol. Phosphoribosyl-ATP pyrophosphohydrolase, encoded by Ec-19_001690.
- 1-(5-phospho-β-D-ribosyl)-AMP + H2O -> 1-(5-phospho-β-D-ribosyl)-5-[(5-phosphoribosylamino)methylideneamino]imidazole-4-carboxamide in the cytosol. 1-(5-phospho-D-ribosyl)-AMP 1,6-hydrolase, encoded by Ec-19_001690.
- 1-(5-phospho-β-D-ribosyl)-5-[(5-phosphoribosylamino)methylideneamino]imidazole-4-carboxamide -> phosphoribulosylformimino-AICAR-P in the cytosol. N-(5'-Phospho-D-ribosylformimino)-5-amino-1-, encoded by Ec-03_004720.
- phosphoribulosylformimino-AICAR-P + L-glutamine -> 5-amino-1-(5-phospho-D-ribosyl)imidazole-4-carboxamide + H+ + D-erythro-imidazole-glycerol-phosphate + L-glutamate in the cytosol. Imidazole-glycerol-3-phosphate synthase, encoded by Ec-05_003160.
- D-erythro-imidazole-glycerol-phosphate -> imidazole acetol-phosphate + H2O in the cytosol. D-erythro-1-(Imidazol-4-yl)glycerol 3-phosphate hydro-lyase, encoded by Ec-01_005110.
- L-glutamate + imidazole acetol-phosphate -> L-histidinol-phosphate + 2-oxoglutarate in the cytosol. 5-Amino-2-oxopentanoate:2-oxoglutarate aminotransferase, encoded by Ec-12_000850.
- L-histidinol-phosphate + H2O -> histidinol + phosphate in the cytosol. L-Histidinol-phosphate phosphohydrolase, no gene assigned.
- NAD+ + histidinol -> H+ + histidinal + NADH in the cytosol. Histidinol dehydrogenase, encoded by Ec-16_001760 or Ec-20_001280.
- H2O + histidinal + NAD+ -> 2 H+ + L-histidine + NADH in the cytosol. Histidinal dehydrogenase, encoded by Ec-16_001760 or Ec-20_001280.

Genes: Ec-16_001760, Ec-20_001280, Ec-18_003520, Ec-05_003160, Ec-12_000850, Ec-19_001690, Ec-01_005110, Ec-03_004720

Subsystem: L-histidine biosynthesis